Ubiquinone and other terpenoid-quinone biosynthesis in Sphingomonas melonis FR1
Subsystem of Sphingomonas_melonis_Fr1_SEED_model (roschlec/phdproject), a genome-scale metabolic model of Sphingomonas melonis FR1. It holds 13 reactions and 12 genes.
The model file names no subsystems; reactions are grouped by the subsystem or pathway that their identifiers have in BiGG, VMH, KEGG or MetaCyc, so a group may be only a fragment of its pathway.

1. rxn03397_c0, EC 2.1.1.201
   S-Adenosyl-L-methionine + 2-Octaprenyl-6-methoxy-1,4-benzoquinone -> S-Adenosyl-homocysteine + H+ + 2-Octaprenyl-3-methyl-6-methoxy-1,4-benzoquinone  (cytosol_0)
   Genes: fig|6666666.260993.peg.3637

2. 2 Octaprenyl 3 methyl 6 methoxy 1 4 benzoquinone NADPH2 oxygen oxidoreductase (rxn04139_c0), EC 1.14.13.-
   NADPH + O2 + H+ + 2-Octaprenyl-3-methyl-6-methoxy-1,4-benzoquinone -> H2O + NADP + 2-Octaprenyl-3-methyl-5-hydroxy-6-methoxy-1,4-benzoquinone  (cytosol_0)
   Genes: fig|6666666.260993.peg.699 or fig|6666666.260993.peg.2171

3. 3-demethylubiquinone-9 3-o-methyltransferase (rxn11946_c0), EC 2.1.1.64
   2-Octaprenyl-3-methyl-5-hydroxy-6-methoxy-1,4-benzoquinone + S-Adenosyl-L-methionine -> H+ + Ubiquinone-8 + S-Adenosyl-homocysteine  (cytosol_0)
   Genes: unknown gene

4. L-Tyrosine:2-oxoglutarate aminotransferase (rxn00527_c0), EC 2.6.1.1, 2.6.1.5, 2.6.1.57
   2-Oxoglutarate + L-Tyrosine <-> L-Glutamate + p-hydroxyphenylpyruvate  (cytosol_0)
   Genes: (fig|6666666.260993.peg.3351 or fig|6666666.260993.peg.155) or (fig|6666666.260993.peg.960 and fig|6666666.260993.peg.960)

5. 4 Hydroxyphenylpyruvate oxygen oxidoreductase hydroxylating decarboxylating (rxn01827_c0), EC 1.13.11.27
   O2 + p-hydroxyphenylpyruvate <-> CO2 + Homogentisate  (cytosol_0)
   Genes: fig|6666666.260993.peg.592 or fig|6666666.260993.peg.592

6. rxn04674 (rxn04674_c0), EC 2.1.1.163
   S-Adenosyl-L-methionine + Demethylphylloquinone -> S-Adenosyl-homocysteine + H+ + Vitamin K1  (cytosol_0)
   Genes: fig|6666666.260993.peg.3637

7. 4 2 carboxyphenyl 4 oxobutanoyl CoA dehydratase cyclizing (rxn05024_c0), EC 4.1.3.36
   H+ + Succinylbenzoyl-CoA -> H2O + 1,4-Dihydroxy-2-naphthoyl-CoA  (cytosol_0)
   Genes: fig|6666666.260993.peg.2310

8. chorismate pyruvate-lyase (4-hydroxybenzoate-forming) (rxn00966_c0), EC 4.1.3.40
   Chorismate -> 4-Hydroxybenzoate + Pyruvate  (cytosol_0)
   Genes: unknown gene

9. solanesyl-diphosphate:4-hydroxybenzoate nonaprenyltransferase (rxn05034_c0), EC 2.5.1.39
   4-Hydroxybenzoate + Solanesyl diphosphate <-> PPi + H+ + Nonaprenyl-4-hydroxybenzoate  (cytosol_0)
   Genes: fig|6666666.260993.peg.1292

10. all trans octaprenyl diphosphate 4 hydroxybenzoate 3 octaprenyltransferase (rxn03893_c0), EC 2.5.1.-, 2.5.1.39
   4-Hydroxybenzoate + Farnesylfarnesylgeraniol -> PPi + H+ + 3-Octaprenyl-4-hydroxybenzoate  (cytosol_0)
   Genes: fig|6666666.260993.peg.1292

11. 3 octaprenyl 4 hydroxybenzoate carboxy lyase (rxn03393_c0), EC 4.1.1.-
   H+ + 3-Octaprenyl-4-hydroxybenzoate -> 2-Octaprenylphenol + CO2  (cytosol_0)
   Genes: unknown gene

12. rxn03394 (rxn03394_c0), EC 1.14.13.-
   NADPH + O2 + H+ + 2-Octaprenylphenol -> H2O + NADP + 2-Octaprenyl-6-hydroxyphenol  (cytosol_0)
   Genes: fig|6666666.260993.peg.3636 or fig|6666666.260993.peg.1196 or fig|6666666.260993.peg.107

13. S adenosyl L methionine 3 all trans octaprenylbenzene 1 2 diol 2 O methyltransferase (rxn03395_c0), EC 2.1.1.222
   2-Octaprenyl-6-hydroxyphenol + S-Adenosyl-L-methionine -> H+ + S-Adenosyl-homocysteine + 2-Octaprenyl-6-methoxyphenol  (cytosol_0)
   Genes: unknown gene

Genes: fig|6666666.260993.peg.1292, fig|6666666.260993.peg.3637, fig|6666666.260993.peg.3351, fig|6666666.260993.peg.155, fig|6666666.260993.peg.960, fig|6666666.260993.peg.699, fig|6666666.260993.peg.2171, fig|6666666.260993.peg.592, fig|6666666.260993.peg.2310, fig|6666666.260993.peg.3636, fig|6666666.260993.peg.1196, fig|6666666.260993.peg.107